One subsystem of Escherichia coli str. K-12 substr. MG1655 (brsynth/rpExtractSink), a genome-scale metabolic model of Escherichia coli K-12: 115 reactions and 161 genes.
The model file names no subsystems; reactions are grouped by the subsystem or pathway that their identifiers have in BiGG, VMH, KEGG or MetaCyc, so a group may be only a fragment of its pathway.

1. R1009B50E
   thiamine [periplasmic space] <=> thiamine [extracellular region]
   Genes: OMPC_ECOLI or OMPF_ECOLI or OMPN_ECOLI or PHOE_ECOLI

2. R19CB1F, EC 3.6.3.25
   H2O [cytoplasm] + ATP [cytoplasm] + sulfate [periplasmic space] => H(+) [cytoplasm] + sulfate [cytoplasm] + ADP [cytoplasm] + phosphate [cytoplasm]
   Genes: (CYSA_ECOLI and CYSP_ECOLI and CYST_ECOLI and CYSW_ECOLI) or (CYSA_ECOLI and CYST_ECOLI and CYSW_ECOLI and SUBI_ECOLI) or (MODA_ECOLI and MODB_ECOLI and MODC_ECOLI)

3. R19F4563A
   H(+) [periplasmic space] + cytosine [periplasmic space] => H(+) [cytoplasm] + cytosine [cytoplasm]
   Genes: CODB_ECOLI

4. R1A3265CD
   propanoate [periplasmic space] <=> propanoate [extracellular region]
   Genes: OMPC_ECOLI or OMPF_ECOLI or OMPN_ECOLI or PHOE_ECOLI

5. R1F7EDB90
   sulfoacetate [periplasmic space] + H2O [cytoplasm] + ATP [cytoplasm] => H(+) [cytoplasm] + sulfoacetate [cytoplasm] + ADP [cytoplasm] + phosphate [cytoplasm]
   Genes: SSUA_ECOLI and SSUB_ECOLI and SSUC_ECOLI

6. R206142CA
   H2O [cytoplasm] + ATP [cytoplasm] + maltohexaose [periplasmic space] => H(+) [cytoplasm] + maltohexaose [cytoplasm] + ADP [cytoplasm] + phosphate [cytoplasm]
   Genes: MALE_ECOLI and MALF_ECOLI and MALG_ECOLI and MALK_ECOLI

7. R275D19F0
   succinate [periplasmic space] + (2R,3R)-tartrate [cytoplasm] <=> succinate [cytoplasm] + (2R,3R)-tartrate [periplasmic space]
   Genes: TTDT_ECOLI

8. R279EB9F4
   H(+) [periplasmic space] + decanoate [periplasmic space] + CoA [cytoplasm] + ATP [cytoplasm] => H(+) [cytoplasm] + diphosphate [cytoplasm] + AMP [cytoplasm] + decanoyl-CoA [cytoplasm]
   Genes: FADK_ECOLI or LCFA_ECOLI

9. R2AB2B87C
   H(+) [periplasmic space] + aldehydo-D-xylose [periplasmic space] => H(+) [cytoplasm] + aldehydo-D-xylose [cytoplasm]
   Genes: XYLE_ECOLI

10. R2FC932DD
   L-leucine [periplasmic space] + H2O [cytoplasm] + ATP [cytoplasm] => H(+) [cytoplasm] + L-leucine [cytoplasm] + ADP [cytoplasm] + phosphate [cytoplasm]
   Genes: (LIVF_ECOLI and LIVG_ECOLI and LIVH_ECOLI and LIVJ_ECOLI and LIVM_ECOLI) or (LIVF_ECOLI and LIVG_ECOLI and LIVH_ECOLI and LIVK_ECOLI and LIVM_ECOLI)

11. R7EDE010C
   H(+) [periplasmic space] + L-leucine [periplasmic space] <=> H(+) [cytoplasm] + L-leucine [cytoplasm]
   Genes: BRNQ_ECOLI

12. R31A3E3CD
   D-methionine [periplasmic space] + H2O [cytoplasm] + ATP [cytoplasm] => H(+) [cytoplasm] + D-methionine [cytoplasm] + ADP [cytoplasm] + phosphate [cytoplasm]
   Genes: METI_ECOLI and METN_ECOLI and METQ_ECOLI

13. R31BED21_1
   H(+) [periplasmic space] + cytidine [periplasmic space] => H(+) [cytoplasm] + cytidine [cytoplasm]
   Genes: NUPC_ECOLI or NUPG_ECOLI

14. R31BED21_2
   H(+) [periplasmic space] + cytidine [periplasmic space] <=> H(+) [cytoplasm] + cytidine [cytoplasm]
   Genes: XAPB_ECOLI

15. R39AEF770
   D-mannose [periplasmic space] + phosphoenolpyruvate [cytoplasm] => pyruvate [cytoplasm] + aldehydo-D-mannose 6-phosphate [cytoplasm]
   Genes: PT1_ECOLI and PTHP_ECOLI and PTNAB_ECOLI and PTNC_ECOLI and PTND_ECOLI

16. R3A2388BC
   D-mannitol [periplasmic space] + phosphoenolpyruvate [cytoplasm] => pyruvate [cytoplasm] + D-mannitol 1-phosphate [cytoplasm]
   Genes: PT1_ECOLI and PTHP_ECOLI and PTM3C_ECOLI

17. R3A32B4C2, EC 3.6.3.5
   Zn(2+) [periplasmic space] + H2O [cytoplasm] + ATP [cytoplasm] => H(+) [cytoplasm] + Zn(2+) [cytoplasm] + ADP [cytoplasm] + phosphate [cytoplasm]
   Genes: ZNUA_ECOLI and ZNUB_ECOLI and ZNUC_ECOLI

18. R3B967D01_1
   H(+) [periplasmic space] + inosine [periplasmic space] => H(+) [cytoplasm] + inosine [cytoplasm]
   Genes: NUPG_ECOLI

19. R3B967D01_2
   H(+) [periplasmic space] + inosine [periplasmic space] <=> H(+) [cytoplasm] + inosine [cytoplasm]
   Genes: XAPB_ECOLI

20. R3D32621D
   decanoate [periplasmic space] <=> decanoate [extracellular region]
   Genes: OMPC_ECOLI or OMPF_ECOLI or OMPN_ECOLI or PHOE_ECOLI

21. R3DE71939, EC 3.6.3.19
   maltose [periplasmic space] + H2O [cytoplasm] + ATP [cytoplasm] => H(+) [cytoplasm] + maltose [cytoplasm] + ADP [cytoplasm] + phosphate [cytoplasm]
   Genes: MALE_ECOLI and MALF_ECOLI and MALG_ECOLI and MALK_ECOLI

22. R3E0E325F_1
   H(+) [periplasmic space] + thymidine [periplasmic space] => H(+) [cytoplasm] + thymidine [cytoplasm]
   Genes: NUPC_ECOLI or NUPG_ECOLI

23. R3E0E325F_2
   H(+) [periplasmic space] + thymidine [periplasmic space] <=> H(+) [cytoplasm] + thymidine [cytoplasm]
   Genes: XAPB_ECOLI

24. R3E36C5E
   N-acetyl-D-glucosamine [periplasmic space] + phosphoenolpyruvate [cytoplasm] => pyruvate [cytoplasm] + N-acetyl-D-glucosamine 6-phosphate [cytoplasm]
   Genes: (PT1_ECOLI and PTGA_ECOLI and PTGCB_ECOLI and PTHP_ECOLI) or (PT1_ECOLI and PTHP_ECOLI and PTW3C_ECOLI)

25. R4009BFE4, EC 3.6.3.46
   H2O [cytoplasm] + cadmium atom [cytoplasm] + ATP [cytoplasm] => H(+) [cytoplasm] + cadmium atom [periplasmic space] + ADP [cytoplasm] + phosphate [cytoplasm]
   Genes: ZNTA_ECOLI

26. R4010E30A
   H(+) [periplasmic space] + D-serine [periplasmic space] => H(+) [cytoplasm] + D-serine [cytoplasm]
   Genes: CYCA_ECOLI

27. R440AB0B1, EC 3.6.3.20
   H2O [cytoplasm] + ATP [cytoplasm] + sn-glycerol 3-phosphate [periplasmic space] => H(+) [cytoplasm] + sn-glycerol 3-phosphate [cytoplasm] + ADP [cytoplasm] + phosphate [cytoplasm]
   Genes: UGPA_ECOLI and UGPB_ECOLI and UGPC_ECOLI and UGPE_ECOLI

28. R4560C4CA
   dodecanoate [extracellular region] => dodecanoate [periplasmic space]
   Genes: FADL_ECOLI

29. RB63C9EDF
   H(+) [periplasmic space] + CoA [cytoplasm] + ATP [cytoplasm] + dodecanoate [periplasmic space] => H(+) [cytoplasm] + diphosphate [cytoplasm] + AMP [cytoplasm] + dodecanoyl-CoA [cytoplasm]
   Genes: FADK_ECOLI or LCFA_ECOLI

30. R48AB1F06
   H(+) [periplasmic space] + D-galactupyranuronate [periplasmic space] <=> H(+) [cytoplasm] + D-galactupyranuronate [cytoplasm]
   Genes: EXUT_ECOLI

31. R4CC5E37
   periplasmic protein disulfide isomerase I (reduced) [periplasmic space] + menaquinone-8 [cytoplasm] => menaquinol-8 [cytoplasm] + periplasmic protein disulfide isomerase I (oxidized) [periplasmic space]
   Genes: DSBA_ECOLI and DSBB_ECOLI

32. R4E77E44B
   amylose [extracellular region] => amylose [periplasmic space]
   Genes: LAMB_ECOLI

33. RAC98415C
   H2O [cytoplasm] + ATP [cytoplasm] + amylose [periplasmic space] => H(+) [cytoplasm] + amylose [cytoplasm] + ADP [cytoplasm] + phosphate [cytoplasm]
   Genes: MALE_ECOLI and MALF_ECOLI and MALG_ECOLI and MALK_ECOLI

34. R51785725
   H2O [cytoplasm] + ATP [cytoplasm] + maltotriose [periplasmic space] => H(+) [cytoplasm] + maltotriose [cytoplasm] + ADP [cytoplasm] + phosphate [cytoplasm]
   Genes: MALE_ECOLI and MALF_ECOLI and MALG_ECOLI and MALK_ECOLI

35. R521C310F, EC 3.6.3.21
   H2O [cytoplasm] + ATP [cytoplasm] + L-glutamine [periplasmic space] => H(+) [cytoplasm] + L-glutamine [cytoplasm] + ADP [cytoplasm] + phosphate [cytoplasm]
   Genes: GLNH_ECOLI and GLNP_ECOLI and GLNQ_ECOLI

36. R54C87B6B
   H2O [cytoplasm] + ATP [cytoplasm] + choline [periplasmic space] => H(+) [cytoplasm] + ADP [cytoplasm] + phosphate [cytoplasm] + choline [cytoplasm]
   Genes: YEHW_ECOLI and YEHX_ECOLI and YEHY_ECOLI and YEHZ_ECOLI

37. R552CF8EF, EC 3.6.3.30
   Fe(3+) [periplasmic space] + H2O [cytoplasm] + ATP [cytoplasm] => H(+) [cytoplasm] + Fe(3+) [cytoplasm] + ADP [cytoplasm] + phosphate [cytoplasm]

38. R57F1CE3F
   H(+) [periplasmic space] + L-isoleucine [periplasmic space] <=> H(+) [cytoplasm] + L-isoleucine [cytoplasm]
   Genes: BRNQ_ECOLI

39. R58124C3F
   periplasmic protein disulfide isomerase I (reduced) [periplasmic space] + ubiquinone-8 [cytoplasm] => ubiquinol-8 [cytoplasm] + periplasmic protein disulfide isomerase I (oxidized) [periplasmic space]
   Genes: DSBA_ECOLI and DSBB_ECOLI

40. R58BC542B, EC 3.6.3.21
   H2O [cytoplasm] + ATP [cytoplasm] + L-cysteine [periplasmic space] => H(+) [cytoplasm] + L-cysteine [cytoplasm] + ADP [cytoplasm] + phosphate [cytoplasm]

41. R5DE2E2F5
   tetradecanoate [extracellular region] => tetradecanoate [periplasmic space]
   Genes: FADL_ECOLI

42. R45DF5942
   H(+) [periplasmic space] + CoA [cytoplasm] + ATP [cytoplasm] + tetradecanoate [periplasmic space] => H(+) [cytoplasm] + diphosphate [cytoplasm] + AMP [cytoplasm] + tetradecanoyl-CoA [cytoplasm]
   Genes: FADK_ECOLI or LCFA_ECOLI

43. R5FE5D134, EC 3.6.3.21
   H2O [cytoplasm] + ATP [cytoplasm] + L-glutamate [periplasmic space] => H(+) [cytoplasm] + ADP [cytoplasm] + L-glutamate [cytoplasm] + phosphate [cytoplasm]
   Genes: GLTI_ECOLI and GLTJ_ECOLI and GLTK_ECOLI and GLTL_ECOLI

44. R620657BE
   (9Z)-hexadecenoate [extracellular region] => (9Z)-hexadecenoate [periplasmic space]
   Genes: FADL_ECOLI

45. R1D03FA18
   H(+) [periplasmic space] + CoA [cytoplasm] + (9Z)-hexadecenoate [periplasmic space] + ATP [cytoplasm] => H(+) [cytoplasm] + diphosphate [cytoplasm] + AMP [cytoplasm] + Hexadecenoyl-CoA (n-C16:1CoA) [cytoplasm]
   Genes: FADK_ECOLI or LCFA_ECOLI

46. R62D2A1AD
   H2O [cytoplasm] + ATP [cytoplasm] + L-methionine [periplasmic space] => H(+) [cytoplasm] + L-methionine [cytoplasm] + ADP [cytoplasm] + phosphate [cytoplasm]
   Genes: METI_ECOLI and METN_ECOLI and METQ_ECOLI

47. R6477EBE5
   methanesulfonate [periplasmic space] + H2O [cytoplasm] + ATP [cytoplasm] => H(+) [cytoplasm] + methanesulfonate [cytoplasm] + ADP [cytoplasm] + phosphate [cytoplasm]
   Genes: SSUA_ECOLI and SSUB_ECOLI and SSUC_ECOLI

48. R65FF0B08
   D-fructose 6-phosphate [periplasmic space] + 2 phosphate [cytoplasm] => D-fructose 6-phosphate [cytoplasm] + 2 phosphate [periplasmic space]
   Genes: UHPT_ECOLI

49. R678F25BA
   H(+) [periplasmic space] + xanthine [periplasmic space] => H(+) [cytoplasm] + xanthine [cytoplasm]
   Genes: XANP_ECOLI

50. R6AEDB79A, EC 3.6.3.2
   H2O [cytoplasm] + ATP [cytoplasm] + Mg(2+) [periplasmic space] => H(+) [cytoplasm] + Mg(2+) [cytoplasm] + ADP [cytoplasm] + phosphate [cytoplasm]
   Genes: ATMA_ECOLI

51. R6C10CF49
   H2O [cytoplasm] + ATP [cytoplasm] + D-glucose [periplasmic space] => H(+) [cytoplasm] + D-glucose [cytoplasm] + ADP [cytoplasm] + phosphate [cytoplasm]
   Genes: DGAL_ECOLI and MGLA_ECOLI and MGLC_ECOLI

52. R6D22F61B
   H2O [cytoplasm] + ATP [cytoplasm] + L-alanine [periplasmic space] => H(+) [cytoplasm] + L-alanine [cytoplasm] + ADP [cytoplasm] + phosphate [cytoplasm]
   Genes: LIVF_ECOLI and LIVG_ECOLI and LIVH_ECOLI and LIVJ_ECOLI and LIVM_ECOLI

53. R6DE914D1
   2 H(+) [cytoplasm] + 2 N-acetylmuramoyl-L-alanyl-D-glutamyl-meso-2,6-diaminopimelyl-D-alanyl-D-alanine-diphosphoundecaprenyl-N-acetylglucosamine [cytoplasm] => 2 all-trans-undecaprenyl diphosphate [cytoplasm] + two linked disacharide pentapeptide murein units (uncrosslinked, middle of chain) [periplasmic space]
   Genes: PBPA_ECOLI or PBPB_ECOLI or PBPC_ECOLI

54. RBF31FE7
   N-acetylmuramoyl-L-alanyl-D-glutamyl-meso-2,6-diaminopimelyl-D-alanyl-D-alanine-diphosphoundecaprenyl-N-acetylglucosamine [cytoplasm] + two linked disacharide pentapeptide murein units (uncrosslinked, middle of chain) [periplasmic space] => all-trans-undecaprenyl diphosphate [cytoplasm] + three linked disacharide pentapeptide murein units (uncrosslinked, middle of chain) [periplasmic space]
   Genes: PBPA_ECOLI or PBPB_ECOLI or PBPC_ECOLI

55. R717A15F7, EC 3.6.3.27
   H2O [cytoplasm] + ATP [cytoplasm] + phosphate [periplasmic space] => H(+) [cytoplasm] + ADP [cytoplasm] + 2 phosphate [cytoplasm]
   Genes: PSTA_ECOLI and PSTB_ECOLI and PSTC_ECOLI and PSTS_ECOLI

56. R747E7BB8
   H(+) [periplasmic space] + shikimate [periplasmic space] => H(+) [cytoplasm] + shikimate [cytoplasm]
   Genes: SHIA_ECOLI

57. R75AC8945
   H2O [cytoplasm] + ATP [cytoplasm] + thiamine [periplasmic space] => H(+) [cytoplasm] + thiamine [cytoplasm] + ADP [cytoplasm] + phosphate [cytoplasm]
   Genes: THIB_ECOLI and THIP_ECOLI and THIQ_ECOLI

58. R76B50A75
   H(+) [periplasmic space] + Mn(2+) [periplasmic space] => H(+) [cytoplasm] + Mn(2+) [cytoplasm]
   Genes: MNTH_ECOLI

59. R78FF7DC6
   L-proline [periplasmic space] + H2O [cytoplasm] + ATP [cytoplasm] => H(+) [cytoplasm] + L-proline [cytoplasm] + ADP [cytoplasm] + phosphate [cytoplasm]
   Genes: PROV_ECOLI and PROW_ECOLI and PROX_ECOLI

60. R79057245, EC 3.6.3.21
   H2O [cytoplasm] + ATP [cytoplasm] + L-aspartate [periplasmic space] => H(+) [cytoplasm] + L-aspartate [cytoplasm] + ADP [cytoplasm] + phosphate [cytoplasm]
   Genes: GLTI_ECOLI and GLTJ_ECOLI and GLTK_ECOLI and GLTL_ECOLI

61. R7BB08C05, EC 2.7.1.69
   alpha,alpha-trehalose [periplasmic space] + phosphoenolpyruvate [cytoplasm] => pyruvate [cytoplasm] + alpha,alpha-trehalose 6-phosphate [cytoplasm]
   Genes: PT1_ECOLI and PTGA_ECOLI and PTHP_ECOLI and PTTBC_ECOLI

62. R7D02D117, EC 3.6.3.33
   cob(I)inamide [periplasmic space] + H2O [cytoplasm] + ATP [cytoplasm] => H(+) [cytoplasm] + cob(I)inamide [cytoplasm] + ADP [cytoplasm] + phosphate [cytoplasm]
   Genes: BTUC_ECOLI and BTUD_ECOLI and BTUF_ECOLI

63. R8243A69B, EC 3.6.3.17
   H2O [cytoplasm] + ATP [cytoplasm] + aldehydo-D-xylose [periplasmic space] => H(+) [cytoplasm] + ADP [cytoplasm] + phosphate [cytoplasm] + aldehydo-D-xylose [cytoplasm]
   Genes: XYLF_ECOLI and XYLG_ECOLI and XYLH_ECOLI

64. R8449F1A0
   D-glucopyranose 6-phosphate [periplasmic space] + 2 phosphate [cytoplasm] => D-glucopyranose 6-phosphate [cytoplasm] + 2 phosphate [periplasmic space]
   Genes: UHPT_ECOLI

65. R8459A2A7, EC 3.6.3.17
   H2O [cytoplasm] + ATP [cytoplasm] + alpha-D-galactose [periplasmic space] => H(+) [cytoplasm] + alpha-D-galactose [cytoplasm] + ADP [cytoplasm] + phosphate [cytoplasm]
   Genes: DGAL_ECOLI and MGLA_ECOLI and MGLC_ECOLI

66. R84AFE6C8
   sn-glycerol 3-phosphate [periplasmic space] + phosphate [cytoplasm] => sn-glycerol 3-phosphate [cytoplasm] + phosphate [periplasmic space]
   Genes: GLPT_ECOLI

67. R869AF6C7
   dihydroxyacetone [periplasmic space] <=> dihydroxyacetone [extracellular region]
   Genes: OMPC_ECOLI or OMPF_ECOLI or OMPN_ECOLI or PHOE_ECOLI

68. R871FAAE6
   crotonobetaine [periplasmic space] + H2O [cytoplasm] + ATP [cytoplasm] => H(+) [cytoplasm] + crotonobetaine [cytoplasm] + ADP [cytoplasm] + phosphate [cytoplasm]
   Genes: PROV_ECOLI and PROW_ECOLI and PROX_ECOLI

69. R873B1CB8
   H(+) [periplasmic space] + D-gluconate [periplasmic space] <=> H(+) [cytoplasm] + D-gluconate [cytoplasm]
   Genes: GNTP_ECOLI or GNTT_ECOLI or GNTU_ECOLI or IDNT_ECOLI

70. R89D05913
   maltose [periplasmic space] + phosphoenolpyruvate [cytoplasm] => pyruvate [cytoplasm] + alpha-maltose 6'-phosphate [cytoplasm]
   Genes: PT1_ECOLI and PTGA_ECOLI and PTHP_ECOLI and PTOCB_ECOLI

71. R935D3CC7
   butanoate [periplasmic space] <=> butanoate [extracellular region]
   Genes: OMPC_ECOLI or OMPF_ECOLI or OMPN_ECOLI or PHOE_ECOLI

72. R9BF27750
   H(+) [periplasmic space] + L-arabinose [periplasmic space] <=> H(+) [cytoplasm] + L-arabinose [cytoplasm]
   Genes: ARAE_ECOLI

73. R9C7595E4
   H2O [cytoplasm] + betaine [periplasmic space] + ATP [cytoplasm] => H(+) [cytoplasm] + betaine [cytoplasm] + ADP [cytoplasm] + phosphate [cytoplasm]
   Genes: YEHW_ECOLI and YEHX_ECOLI and YEHY_ECOLI and YEHZ_ECOLI

74. RA4F5DA33
   K(+) [periplasmic space] <=> K(+) [extracellular region]
   Genes: OMPC_ECOLI or OMPF_ECOLI or OMPN_ECOLI or PHOE_ECOLI

75. RA629144B
   H2 [periplasmic space] <=> H2 [cytoplasm]
   Genes: none (spontaneous)

76. RA6997CA9, EC 3.6.3.36
   H2O [cytoplasm] + taurine [periplasmic space] + ATP [cytoplasm] => H(+) [cytoplasm] + taurine [cytoplasm] + ADP [cytoplasm] + phosphate [cytoplasm]
   Genes: TAUA_ECOLI and TAUB_ECOLI and TAUC_ECOLI

77. RA91CAAEA, EC 3.6.3.25
   H2O [cytoplasm] + ATP [cytoplasm] + thiosulfate [periplasmic space] => H(+) [cytoplasm] + thiosulfate [cytoplasm] + ADP [cytoplasm] + phosphate [cytoplasm]
   Genes: (CYSA_ECOLI and CYSP_ECOLI and CYST_ECOLI and CYSW_ECOLI) or (CYSA_ECOLI and CYST_ECOLI and CYSW_ECOLI and SUBI_ECOLI)

78. RA9FD2A15
   H(+) [periplasmic space] + CoA [cytoplasm] + hexanoate [periplasmic space] + ATP [cytoplasm] => H(+) [cytoplasm] + diphosphate [cytoplasm] + AMP [cytoplasm] + hexanoyl-CoA [cytoplasm]
   Genes: FADK_ECOLI or LCFA_ECOLI

79. RAB5B164F, EC 3.6.3.31
   putrescine [periplasmic space] + H2O [cytoplasm] + ATP [cytoplasm] => H(+) [cytoplasm] + putrescine [cytoplasm] + ADP [cytoplasm] + phosphate [cytoplasm]
   Genes: (POTA_ECOLI and POTB_ECOLI and POTC_ECOLI and POTD_ECOLI) or (POTF_ECOLI and POTG_ECOLI and POTH_ECOLI and POTI_ECOLI) or (YDCS_ECOLI and YDCT_ECOLI and YDCU_ECOLI and YDCV_ECOLI)

80. RAC4A89A9
   galactitol [periplasmic space] + phosphoenolpyruvate [cytoplasm] => galactitol 1-phosphate [cytoplasm] + pyruvate [cytoplasm]
   Genes: PT1_ECOLI and PTHP_ECOLI and PTKA_ECOLI and PTKB_ECOLI and PTKC_ECOLI

81. RAC8EBBB4, EC 3.6.3.21
   L-histidine [periplasmic space] + H2O [cytoplasm] + ATP [cytoplasm] => H(+) [cytoplasm] + L-histidine [cytoplasm] + ADP [cytoplasm] + phosphate [cytoplasm]
   Genes: HISJ_ECOLI and HISM_ECOLI and HISP_ECOLI and HISQ_ECOLI

82. RAEF0915
   H(+) [periplasmic space] + alpha-D-galactose [periplasmic space] => H(+) [cytoplasm] + alpha-D-galactose [cytoplasm]
   Genes: GALP_ECOLI

83. RAF787940
   D-glucosamine [periplasmic space] + phosphoenolpyruvate [cytoplasm] => pyruvate [cytoplasm] + D-glucosamine 6-phosphate [cytoplasm]
   Genes: PT1_ECOLI and PTHP_ECOLI and PTNAB_ECOLI and PTNC_ECOLI and PTND_ECOLI

84. RBA34A49C
   alpha,alpha-trehalose [periplasmic space] <=> alpha,alpha-trehalose [extracellular region]
   Genes: OMPC_ECOLI or OMPF_ECOLI or OMPN_ECOLI or PHOE_ECOLI

85. RBEA09050
   Fe(2+) [periplasmic space] + H2O [cytoplasm] + ATP [cytoplasm] => H(+) [cytoplasm] + Fe(2+) [cytoplasm] + ADP [cytoplasm] + phosphate [cytoplasm]
   Genes: FEOB_ECOLI

86. RBFCFE03E
   H(+) [periplasmic space] + butanoate [periplasmic space] <=> H(+) [cytoplasm] + butanoate [cytoplasm]
   Genes: ATOE_ECOLI

87. RC4BDC814
   L-valine [periplasmic space] + H2O [cytoplasm] + ATP [cytoplasm] => H(+) [cytoplasm] + L-valine [cytoplasm] + ADP [cytoplasm] + phosphate [cytoplasm]
   Genes: LIVF_ECOLI and LIVG_ECOLI and LIVH_ECOLI and LIVJ_ECOLI and LIVM_ECOLI

88. RC6B6588D, EC 3.6.3.31
   spermidine [periplasmic space] + H2O [cytoplasm] + ATP [cytoplasm] => H(+) [cytoplasm] + spermidine [cytoplasm] + ADP [cytoplasm] + phosphate [cytoplasm]
   Genes: (POTA_ECOLI and POTB_ECOLI and POTC_ECOLI and POTD_ECOLI) or (YDCS_ECOLI and YDCT_ECOLI and YDCU_ECOLI and YDCV_ECOLI)

89. RC6FE6116
   H2O [cytoplasm] + L-isoleucine [periplasmic space] + ATP [cytoplasm] => H(+) [cytoplasm] + L-isoleucine [cytoplasm] + ADP [cytoplasm] + phosphate [cytoplasm]
   Genes: LIVF_ECOLI and LIVG_ECOLI and LIVH_ECOLI and LIVJ_ECOLI and LIVM_ECOLI

90. RC718BD41
   XMP [periplasmic space] <=> XMP [extracellular region]
   Genes: OMPC_ECOLI or OMPF_ECOLI or OMPN_ECOLI or PHOE_ECOLI

91. RC7648C13
   H(+) [periplasmic space] + nitrite [periplasmic space] <=> H(+) [cytoplasm] + nitrite [cytoplasm]
   Genes: NARK_ECOLI or NIRC_ECOLI

92. RD12E24DD
   H2 [periplasmic space] <=> H2 [extracellular region]
   Genes: OMPC_ECOLI or OMPF_ECOLI or OMPN_ECOLI or PHOE_ECOLI

93. RD3B54CE4
   (R)-carnitine [periplasmic space] + H2O [cytoplasm] + ATP [cytoplasm] => H(+) [cytoplasm] + (R)-carnitine [cytoplasm] + ADP [cytoplasm] + phosphate [cytoplasm]
   Genes: PROV_ECOLI and PROW_ECOLI and PROX_ECOLI

94. RD3F38703
   N-acetyl-alpha-D-glucosamine 1-phosphate [periplasmic space] <=> N-acetyl-alpha-D-glucosamine 1-phosphate [extracellular region]
   Genes: OMPC_ECOLI or OMPF_ECOLI or OMPN_ECOLI or PHOE_ECOLI

95. RDB8AC2D1
   keto-D-fructose [periplasmic space] + phosphoenolpyruvate [cytoplasm] => D-fructose 1-phosphate [cytoplasm] + pyruvate [cytoplasm]
   Genes: PT1_ECOLI and PTFAH_ECOLI and PTFBC_ECOLI and PTHP_ECOLI

96. RE2183967
   Fe(3+) [periplasmic space] <=> Fe(3+) [extracellular region]
   Genes: OMPC_ECOLI or OMPF_ECOLI or OMPN_ECOLI or PHOE_ECOLI

97. RE2B485C1_1
   H(+) [periplasmic space] + uracil [periplasmic space] => H(+) [cytoplasm] + uracil [cytoplasm]
   Genes: URAA_ECOLI

98. RE2B485C1_2
   H(+) [periplasmic space] + uracil [periplasmic space] <=> H(+) [cytoplasm] + uracil [cytoplasm]
   Genes: RUTG_ECOLI

99. RE4649A6C_1
   H(+) [periplasmic space] + adenosine [periplasmic space] <=> H(+) [cytoplasm] + adenosine [cytoplasm]
   Genes: XAPB_ECOLI

100. RE4649A6C_2
   H(+) [periplasmic space] + adenosine [periplasmic space] => H(+) [cytoplasm] + adenosine [cytoplasm]
   Genes: NUPC_ECOLI or NUPG_ECOLI

101. RE8511CB
   H2O [cytoplasm] + D-ribose [periplasmic space] + ATP [cytoplasm] => H(+) [cytoplasm] + D-ribose [cytoplasm] + ADP [cytoplasm] + phosphate [cytoplasm]
   Genes: (ALSA_ECOLI and ALSB_ECOLI and ALSC_ECOLI) or (RBSA_ECOLI and RBSB_ECOLI and RBSC_ECOLI and RBSD_ECOLI) or (YJFF_ECOLI and YTFQ_ECOLI and YTFR_ECOLI and YTFT_ECOLI)

102. REF7FF23D
   H(+) [periplasmic space] + formate [periplasmic space] => H(+) [cytoplasm] + formate [cytoplasm]
   Genes: FOCA_ECOLI or FOCB_ECOLI

103. RF0289395
   dimethyl sulfide [periplasmic space] <=> dimethyl sulfide [extracellular region]
   Genes: OMPC_ECOLI or OMPF_ECOLI or OMPN_ECOLI or PHOE_ECOLI

104. RF19DC651
   dihydroxyacetone [periplasmic space] <=> dihydroxyacetone [cytoplasm]

105. RF35190D2, EC 3.6.3.29
   molybdate [periplasmic space] + H2O [cytoplasm] + ATP [cytoplasm] => H(+) [cytoplasm] + molybdate [cytoplasm] + ADP [cytoplasm] + phosphate [cytoplasm]
   Genes: (CYSA_ECOLI and CYSP_ECOLI and CYST_ECOLI and CYSW_ECOLI) or (CYSA_ECOLI and CYST_ECOLI and CYSW_ECOLI and SUBI_ECOLI) or (MODA_ECOLI and MODB_ECOLI and MODC_ECOLI)

106. RF7C8C0EA
   sucrose [periplasmic space] + phosphoenolpyruvate [cytoplasm] => sucrose 6(F)-phosphate [cytoplasm] + pyruvate [cytoplasm]
   Genes: PT1_ECOLI and PTGA_ECOLI and PTHP_ECOLI and PTYBC_ECOLI

107. RF939039E
   H(+) [periplasmic space] + D-glucuronate [periplasmic space] <=> H(+) [cytoplasm] + D-glucuronate [cytoplasm]
   Genes: EXUT_ECOLI or KDGT_ECOLI

108. RFA2F9E2, EC 3.6.3.17
   H2O [cytoplasm] + ATP [cytoplasm] + L-arabinose [periplasmic space] => H(+) [cytoplasm] + L-arabinose [cytoplasm] + ADP [cytoplasm] + phosphate [cytoplasm]
   Genes: ARAF_ECOLI and ARAG_ECOLI and ARAH_ECOLI

109. RFAEB89CE
   H(+) [periplasmic space] + galactarate [periplasmic space] <=> H(+) [cytoplasm] + galactarate [cytoplasm]
   Genes: GARP_ECOLI or GUDP_ECOLI

110. RFC27C454
   D-glucose [periplasmic space] + phosphoenolpyruvate [cytoplasm] => D-glucopyranose 6-phosphate [cytoplasm] + pyruvate [cytoplasm]
   Genes: (PT1_ECOLI and PTGA_ECOLI and PTGCB_ECOLI and PTHP_ECOLI) or (PT1_ECOLI and PTGA_ECOLI and PTHP_ECOLI and PTOCB_ECOLI) or (PT1_ECOLI and PTHP_ECOLI and PTNAB_ECOLI and PTNC_ECOLI and PTND_ECOLI)

111. R1D9709E5
   Na(+) [periplasmic space] + propanoate [periplasmic space] => Na(+) [cytoplasm] + propanoate [cytoplasm]
   Genes: PUTP_ECOLI

112. R2C8EFA01
   2 H(+) [periplasmic space] + Na(+) [cytoplasm] => 2 H(+) [cytoplasm] + Na(+) [periplasmic space]
   Genes: NHAA_ECOLI

113. R5E26C3C3
   H(+) [periplasmic space] + melibiose [cytoplasm] => H(+) [cytoplasm] + melibiose [periplasmic space]
   Genes: SOTB_ECOLI

114. R9A1371FF
   H(+) [periplasmic space] + melibiose [periplasmic space] => H(+) [cytoplasm] + melibiose [cytoplasm]
   Genes: MELB_ECOLI

115. RD3670747
   melibiose [periplasmic space] <=> melibiose [extracellular region]
   Genes: OMPC_ECOLI or OMPF_ECOLI or OMPN_ECOLI or PHOE_ECOLI

Subsystem: Transport